A KEGG organism pathway
Organism: Bacillus amyloliquefaciens IT-45 (Prokaryotes > Bacteria > Bacilli > Bacillus)
Projected from a reference pathway through KEGG orthologs, so not all of it need apply to this organism.

Reactions:
* UDP-N-acetyl-alpha-D-glucosamine => UDP-N-acetyl-3-(1-carboxyvinyl)-D-glucosamine. Phosphoenolpyruvate + UDP-N-acetyl-alpha-D-glucosamine <=> UDP-N-acetyl-3-(1-carboxyvinyl)-D-glucosamine + Orthophosphate (R00660, EC 2.5.1.7). Catalysed by UDP-N-acetylglucosamine 1-carboxyvinyltransferase: KSO_001895, KSO_002065.
* UDP-N-acetyl-3-(1-carboxyvinyl)-D-glucosamine => UDP-N-acetylmuramate. UDP-N-acetylmuramate + NAD+ <=> UDP-N-acetyl-3-(1-carboxyvinyl)-D-glucosamine + NADH + H+ (R03191, EC 1.3.1.98). Catalysed by UDP-N-acetylmuramate dehydrogenase: murB (KSO_011820).
* UDP-N-acetylmuramate => UDP-N-acetylmuramoyl-L-alanine. ATP + UDP-N-acetylmuramate + L-Alanine <=> ADP + Orthophosphate + UDP-N-acetylmuramoyl-L-alanine (R03193, EC 6.3.2.8). Catalysed by UDP-N-acetylmuramate--alanine ligase: murC (KSO_005595).
* UDP-N-acetylmuramoyl-L-alanine => UDP-N-acetylmuramoyl-L-alanyl-D-glutamate. ATP + UDP-N-acetylmuramoyl-L-alanine + D-Glutamate <=> ADP + Orthophosphate + UDP-N-acetylmuramoyl-L-alanyl-D-glutamate (R02783, EC 6.3.2.9). Catalysed by UDP-N-acetylmuramoylalanine--D-glutamate ligase: murD (KSO_011835).
* UDP-N-acetylmuramoyl-L-alanyl-gamma-D-glutamyl-L-lysine + D-Alanyl-D-alanine => UDPMurNAc(oyl-L-Ala-D-gamma-Glu-L-Lys-D-Ala-D-Ala). ATP + UDP-N-acetylmuramoyl-L-alanyl-gamma-D-glutamyl-L-lysine + D-Alanyl-D-alanine <=> ADP + Orthophosphate + UDPMurNAc(oyl-L-Ala-D-gamma-Glu-L-Lys-D-Ala-D-Ala) (R04573, EC 6.3.2.10). Catalysed by UDP-N-acetylmuramoyl-tripeptide--D-alanyl-D-alanine ligase: KSO_017250.
* UDPMurNAc(oyl-L-Ala-D-gamma-Glu-L-Lys-D-Ala-D-Ala) + di-trans,poly-cis-Undecaprenyl phosphate => MurAc(oyl-L-Ala-D-gamma-Glu-L-Lys-D-Ala-D-Ala)-diphospho-undecaprenol. UDPMurNAc(oyl-L-Ala-D-gamma-Glu-L-Lys-D-Ala-D-Ala) + di-trans,poly-cis-Undecaprenyl phosphate <=> UMP + MurAc(oyl-L-Ala-D-gamma-Glu-L-Lys-D-Ala-D-Ala)-diphospho-undecaprenol (R05629, EC 2.7.8.13). Catalysed by phospho-N-acetylmuramoyl-pentapeptide-transferase: mraY (KSO_011840).
* MurAc(oyl-L-Ala-D-gamma-Glu-L-Lys-D-Ala-D-Ala)-diphospho-undecaprenol => Undecaprenyl-diphospho-N-acetylmuramoyl-(N-acetylglucosamine)-L-alanyl-gamma-D-glutamyl-L-lysyl-D-alanyl-D-alanine. MurAc(oyl-L-Ala-D-gamma-Glu-L-Lys-D-Ala-D-Ala)-diphospho-undecaprenol + UDP-N-acetyl-alpha-D-glucosamine <=> Undecaprenyl-diphospho-N-acetylmuramoyl-(N-acetylglucosamine)-L-alanyl-gamma-D-glutamyl-L-lysyl-D-alanyl-D-alanine + UDP (R05662, EC 2.4.1.227). Catalysed by UDP-N-acetylglucosamine--N-acetylmuramyl-(pentapeptide) pyrophosphoryl-undecaprenol N-acetylglucosamine transferase: murG (KSO_011825).
* UDP-N-acetylmuramoyl-L-alanyl-D-glutamate => UDP-N-acetylmuramoyl-L-alanyl-gamma-D-glutamyl-meso-2,6-diaminopimelate. ATP + UDP-N-acetylmuramoyl-L-alanyl-D-glutamate + meso-2,6-Diaminoheptanedioate <=> ADP + Orthophosphate + UDP-N-acetylmuramoyl-L-alanyl-gamma-D-glutamyl-meso-2,6-diaminopimelate (R02788, EC 6.3.2.13). Catalysed by UDP-N-acetylmuramoyl-L-alanyl-D-glutamate--2,6-diaminopimelate ligase: murE (KSO_011845).
* UDP-N-acetylmuramoyl-L-alanyl-gamma-D-glutamyl-meso-2,6-diaminopimelate + D-Alanyl-D-alanine => UDP-N-acetylmuramoyl-L-alanyl-D-glutamyl-6-carboxy-L-lysyl-D-alanyl-D-alanine. ATP + UDP-N-acetylmuramoyl-L-alanyl-gamma-D-glutamyl-meso-2,6-diaminopimelate + D-Alanyl-D-alanine <=> ADP + Orthophosphate + UDP-N-acetylmuramoyl-L-alanyl-D-glutamyl-6-carboxy-L-lysyl-D-alanyl-D-alanine (R04617, EC 6.3.2.10). Catalysed by UDP-N-acetylmuramoyl-tripeptide--D-alanyl-D-alanine ligase: KSO_017250.
* UDP-N-acetylmuramoyl-L-alanyl-D-glutamyl-6-carboxy-L-lysyl-D-alanyl-D-alanine + di-trans,poly-cis-Undecaprenyl phosphate => Undecaprenyl-diphospho-N-acetylmuramoyl-L-alanyl-D-glutamyl-meso-2,6-diaminopimeloyl-D-alanyl-D-alanine. UDP-N-acetylmuramoyl-L-alanyl-D-glutamyl-6-carboxy-L-lysyl-D-alanyl-D-alanine + di-trans,poly-cis-Undecaprenyl phosphate <=> UMP + Undecaprenyl-diphospho-N-acetylmuramoyl-L-alanyl-D-glutamyl-meso-2,6-diaminopimeloyl-D-alanyl-D-alanine (R05630, EC 2.7.8.13). Catalysed by phospho-N-acetylmuramoyl-pentapeptide-transferase: mraY.
* Undecaprenyl-diphospho-N-acetylmuramoyl-L-alanyl-D-glutamyl-meso-2,6-diaminopimeloyl-D-alanyl-D-alanine => Undecaprenyl-diphospho-N-acetylmuramoyl-(N-acetylglucosamine)-L-alanyl-D-glutamyl-meso-2,6-diaminopimeloyl-D-alanyl-D-alanine. Undecaprenyl-diphospho-N-acetylmuramoyl-L-alanyl-D-glutamyl-meso-2,6-diaminopimeloyl-D-alanyl-D-alanine + UDP-N-acetyl-alpha-D-glucosamine <=> Undecaprenyl-diphospho-N-acetylmuramoyl-(N-acetylglucosamine)-L-alanyl-D-glutamyl-meso-2,6-diaminopimeloyl-D-alanyl-D-alanine + UDP (R05032, EC 2.4.1.227). Catalysed by UDP-N-acetylglucosamine--N-acetylmuramyl-(pentapeptide) pyrophosphoryl-undecaprenol N-acetylglucosamine transferase: murG.
* UDP-N-acetyl-3-(1-carboxyvinyl)-D-glucosamine => UDP-N-acetylmuramate. UDP-N-acetylmuramate + NADP+ <=> UDP-N-acetyl-3-(1-carboxyvinyl)-D-glucosamine + NADPH + H+ (R03192, EC 1.3.1.98). Catalysed by UDP-N-acetylmuramate dehydrogenase: murB.
* D-Alanine <=> D-Alanyl-D-alanine. ATP + 2 D-Alanine <=> ADP + Orthophosphate + D-Alanyl-D-alanine (R01150, EC 6.3.2.4). Catalysed by D-alanine-D-alanine ligase: ddl (KSO_017255).
* di-trans,poly-cis-Undecaprenol => di-trans,poly-cis-Undecaprenyl phosphate. ATP + di-trans,poly-cis-Undecaprenol <=> ADP + di-trans,poly-cis-Undecaprenyl phosphate (R05626, EC 2.7.1.66). Catalysed by undecaprenol kinase: KSO_007580.
* trans,trans-Farnesyl diphosphate => di-trans,poly-cis-Undecaprenyl diphosphate. trans,trans-Farnesyl diphosphate + 8 Isopentenyl diphosphate <=> di-trans,poly-cis-Undecaprenyl diphosphate + 8 Diphosphate (R06447, EC 2.5.1.31). Catalysed by undecaprenyl diphosphate synthase: KSO_011165.
* di-trans,poly-cis-Undecaprenyl diphosphate => di-trans,poly-cis-Undecaprenyl phosphate. di-trans,poly-cis-Undecaprenyl diphosphate + H2O <=> di-trans,poly-cis-Undecaprenyl phosphate + Orthophosphate (R05627, EC 3.6.1.27). Catalysed by undecaprenyl-diphosphatase: KSO_005050; undecaprenyl-diphosphatase: KSO_002190.

Other genes on the map:
* KSO_009185: PonA [K05366; EC 2.4.99.28, 3.4.16.4]
* KSO_014695: penicillin-binding protein 1 [K12555; EC 2.4.99.28, 3.4.16.4]
* KSO_004870: Penicillin-binding protein 4 PBP 4 [K18770; EC 2.4.99.28, 3.4.16.4]
* KSO_001725: penicillin-binding protein [K21464; EC 2.4.99.28, 3.4.16.4]
* KSO_011855: penicillin-binding protein 2B [K08724]
* KSO_011850: stage V sporulation protein D (sporulation-specific penicillin-binding protein) [K08384]
* KSO_007730: PbpA [K21465]
* KSO_012490: hypothetical protein [K21466]
* KSO_008610: D-alanyl-D-alanine carboxypeptidase [K07258; EC 3.4.16.4]
* KSO_019360: D-alanyl-D-alanine carboxypeptidase [K07258; EC 3.4.16.4]
* KSO_008750: D-alanyl-D-alanine carboxypeptidase [K07258; EC 3.4.16.4]
* KSO_010130: D-alanyl-D-alanine carboxypeptidase / D-alanyl-D-alanine-endopeptidase (penicillin-binding protein 4) [K07259; EC 3.4.16.4, 3.4.21.-]
* KSO_018540: periplasmic esterase [K21469; EC 3.4.16.4]
* KSO_009640: D-alanyl-D-alanine carboxypeptidase [K07260; EC 3.4.17.14]

The pathway described above: Peptidoglycan biosynthesis - Bacillus amyloliquefaciens IT-45
KEGG pathway bami00550
Class: Metabolism > Glycan biosynthesis and metabolism

Peptidoglycan is a macromolecule made of long aminosugar strands cross-linked by short peptides. It forms the cell wall in bacteria surrounding the cytoplasmic membrane. The glycan strands are typically comprised of repeating N-acetylglucosamine (GlcNAc) and N-acetylmuramic acid (MurNAc) disaccharides. Each MurNAc is linked to a peptide of three to five amino acid residues. Disaccharide subunits are first assembled on the cytoplasmic side of the bacterial membrane on a polyisoprenoid anchor (lipid I and II). Polymerization of disaccharide subunits by transglycosylases and cross-linking of glycan strands by transpeptidases occur on the other side of the membrane. Bacterial cell wall biosynthesis inhibitors form a major class of antibiotics.
